A KEGG organism pathway
Organism: Escherichia coli O83:H1 NRG 857C (AIEC) (Prokaryotes > Bacteria > Enterobacteria > Escherichia)
Derived from the reference map by orthology, which does not show that the pathway is active here.

## Interactions and regulation (reference wiring, genes placed by orthology)
- Key: -> activation, -| inhibition, => induced expression, =| repressed expression, --- binding, -+- dissociation, ..> indirect effect, -/- lost interaction, ... state change.
- C18G peptide -> NRG857_05450 [phoQ]
- NRG857_05450 [phoQ] -> NRG857_05455 [phoP]
- NRG857_05455 [phoP] => pagP; NRG857_11425 [arnB]; NRG857_11430 [arnC]; NRG857_11435 [arnA]; NRG857_11440 [arnD]; arnT; NRG857_11450 [arnE]; NRG857_11455 [arnF]; NRG857_11460 [pmrD]
- NRG857_11460 [pmrD] -> NRG857_20630 [basR]
- NRG857_20630 [basR] => NRG857_11425 [arnB]; NRG857_11430 [arnC]; NRG857_11435 [arnA]; NRG857_11440 [arnD]; arnT; NRG857_11450 [arnE]; NRG857_11455 [arnF]; NRG857_20635 [eptA]
- NRG857_20625 [basS] -> NRG857_20630 [basR]
- NRG857_06675 [sapA] --- NRG857_06670 [sapB]
- NRG857_06660 [sapD] --- NRG857_06670 [sapB]
- NRG857_06655 [sapF] --- NRG857_06665 [sapC]
- NRG857_00985 [cutF] -> cpxA
- cpxA -> NRG857_19535 [cpxR]
- NRG857_19535 [cpxR] => NRG857_12195 [amiABC]/NRG857_13915 [amiABC]/NRG857_21190 [amiABC]; NRG857_03675 [ldtA_B_C_E] group (NRG857_03675 [ldtA_B_C_E], NRG857_05370 [ldtA_B_C_E], NRG857_08405 [ldtA_B_C_E], NRG857_10115 [ldtA_B_C_E]); NRG857_00835 [degP]; NRG857_19245 [dsbA]; NRG857_16675 [PPIA]; NRG857_07555 [marA]
- NRG857_07555 [marA] => NRG857_02190 [acrA]/NRG857_06635 [acrA]; NRG857_02185 [acrB]/NRG857_06640 [acrB]; tolC
- NRG857_02190 [acrA]/NRG857_06635 [acrA] --- NRG857_02185 [acrB]/NRG857_06640 [acrB]
- the complex of NRG857_02190 [acrA]/NRG857_06635 [acrA] + NRG857_02185 [acrB]/NRG857_06640 [acrB] --- tolC
- NRG857_00925 [lpxA] -> KDO2-lipid A

## Genes
- NRG857_05450: sensor protein PhoQ [K07637; EC 2.7.13.3]
- NRG857_05455: DNA-binding transcriptional regulator PhoP [K07660]
- NRG857_17630: phosphoethanolamine transferase [K12975; EC 2.7.8.42]
- pagP (NRG857_02830): palmitoyl transferase [K12973; EC 2.3.1.251]
- NRG857_11425: UDP-4-amino-4-deoxy-L-arabinose--oxoglutarate aminotransferase [K07806; EC 2.6.1.87]
- NRG857_11430: undecaprenyl phosphate 4-deoxy-4-formamido-L-arabinose transferase [K10012; EC 2.4.2.53]
- NRG857_11435: bifunctional UDP-glucuronic acid decarboxylase/UDP-4-amino-4-deoxy-L-arabinose formyltransferase [K10011; EC 2.1.2.13, 1.1.1.305]
- NRG857_11440: hypothetical protein [K13014; EC 3.5.1.-]
- arnT (NRG857_11445): 4-amino-4-deoxy-L-arabinose transferase [K07264; EC 2.4.2.43]
- NRG857_11450: hypothetical protein [K12962]
- NRG857_11455: hypothetical protein [K12963]
- NRG857_11460: polymyxin B resistance protein PmrD [K19238]
- NRG857_20625: sensor protein BasS/PmrB [K07643; EC 2.7.13.3]
- NRG857_20630: DNA-binding transcriptional regulator BasR [K07771]
- NRG857_20635: putative cell division protein [K03760; EC 2.7.8.43]
- NRG857_06675: antimicrobial peptide transporter subunit; periplasmic-binding component of ABC superfamily transporter [K19226]
- NRG857_06670: antimicrobial peptide transporter subunit; permease component of ABC superfamily transporter [K19227]
- NRG857_06665: putative peptide transport permease protein SapC [K19228]
- NRG857_06660: putative ATP-binding protein SapD of peptide transport system [K19229]
- NRG857_06655: putative ATP-binding protein SapF of peptide transport system [K19230]
- NRG857_00985: lipoprotein involved with copper homeostasis and adhesion [K06079]
- cpxA (NRG857_19530): two-component sensor protein [K07640; EC 2.7.13.3]
- NRG857_19535: DNA-binding transcriptional regulator CpxR [K07662]
- NRG857_12195: N-acetylmuramoyl-l-alanine amidase I [K01448; EC 3.5.1.28]
- NRG857_13915: putative amidase [K01448; EC 3.5.1.28]
- NRG857_21190: N-acetylmuramoyl-l-alanine amidase II [K01448; EC 3.5.1.28]
- NRG857_03675: hypothetical protein [K19236]
- NRG857_05370: hypothetical protein [K19236]
- NRG857_08405: hypothetical protein [K19236]
- NRG857_10115: hypothetical protein [K19236]
- NRG857_00835: serine endoprotease [K04771; EC 3.4.21.107]
- NRG857_19245: periplasmic protein disulfide isomerase I [K03673; EC 1.8.4.15]
- NRG857_16675: peptidyl-prolyl cis-trans isomerase A (rotamase A) [K03767; EC 5.2.1.8]
- NRG857_07555: DNA-binding transcriptional activator MarA [K13632]
- NRG857_02190: multidrug efflux system [K03585]
- NRG857_06635: predicted multidrug-efflux transport protein precursor [K03585]
- NRG857_02185: multidrug efflux system protein AcrB [K18138]
- NRG857_06640: multidrug efflux protein [K18138]
- tolC (NRG857_15110): outer membrane channel protein [K12340]
- NRG857_00925: UDP-N-acetylglucosamine acyltransferase [K00677; EC 2.3.1.129]

Name of this pathway: Cationic antimicrobial peptide (CAMP) resistance - Escherichia coli O83:H1 NRG 857C (AIEC)
KEGG pathway eln01503
Class: Human Diseases > Drug resistance: antimicrobial

Cationic antimicrobial peptides (CAMPs) play an important role in host defense against microbial infection and are key components of the innate immune response. These are found among all classes of life ranging from prokaryotes to humans. In addition to the natural peptides, thousands of synthetic variants have been produced. CAMPs weaken the integrity of the bacterial inner and outer membranes and subsequently kill bacterial cells. On the other hand, bacteria have developed a number of mechanisms against CAMPs. These resistance mechanisms include decreased affinity to CAMPs by substitution of anionic cell surface constituents with cationic molecules; biosynthesis and crosslinking of cell envelope components; external trapping mechanisms that bind or neutralize the CAMPs by direct secretion of proteins, or the release of CAMPs binding molecules from the host cell surface; membrane efflux pumps; and production of peptidases.
